Model Exported from COBRA Toolbox (hongzhonglu/yeast_GEM_multi_omics_analysis): One carbon pool by folate
Organism: Saccharomyces cerevisiae S288C
6 reactions and 4 genes.

reaction | equation | compartment | EC | gene rule | PMID
r_0080: 5,10-methylenetetrahydrofolate reductase (NADPH) | 5,10-methylenetetrahydrofolate + H+ + NADPH => 5-methyltetrahydrofolate + NADP(+) | cytoplasm | - | MET13 or MET12 | -
r_0732: methylenetetrahydrofolate dehydrogenase (NADP) | 5,10-methylenetetrahydrofolate + NADP(+) <=> 5,10-methenyl-THF + NADPH | cytoplasm | - | ADE3 | -
r_0725: methenyltetrahydrofolate cyclohydrolase | 5,10-methenyl-THF + H2O <=> 10-formyl-THF + H+ | cytoplasm | - | ADE3 | -
r_0084: 5-formethyltetrahydrofolate cyclo-ligase | 5-formyltetrahydrofolic acid + ATP => 5,10-methenyl-THF + ADP + phosphate | cytoplasm | - | FAU1 | -
r_1623: 5-formethyltetrahydrofolate cyclo-ligase | 5-formyltetrahydrofolic acid + ATP => 5,10-methenyl-THF + ADP + phosphate | cytoplasm | - | FAU1 | -
r_1624: 5-formyltetrahydrofolate:10-formyltetrahydrofolate isomerase | 5-formyltetrahydrofolic acid + ATP + H2O => 10-formyl-THF + ADP + H+ + phosphate | cytoplasm | - | FAU1 | -

Genes: MET13, MET12, FAU1, ADE3